# Cardiolipin Biosynthesis CL(i-12:0/a-15:0/i-24:0/a-15:0) (SMP0050076, PW050984)

Organism: Homo sapiens
Category: Disease

## Summary
Cardiolipin (CL) is an important component of the inner mitochondrial membrane where it constitutes about 20% of the total lipid composition. It is essential for the optimal function of numerous enzymes that are involved in mitochondrial energy metabolism. (Wikipedia) Cardiolipin biosynthesis occurs mainly in the mitochondria, but there also exists an alternative synthesis route for CDP-diacylglycerol that takes place in the endoplasmic reticulum. This second route may supplement this pathway. All membrane-localized enzymes are coloured dark green in the image. First, dihydroxyacetone phosphate (or glycerone phosphate) from glycolysis is used by the cytosolic enzyme glycerol-3-phosphate dehydrogenase [NAD(+)] to synthesize sn-glycerol 3-phosphate. Second, the mitochondrial outer membrane enzyme glycerol-3-phosphate acyltransferase esterifies an acyl-group to the sn-1 position of sn-glycerol 3-phosphate to form 1-acyl-sn-glycerol 3-phosphate (lysophosphatidic acid or LPA). Third, the enzyme 1-acyl-sn-glycerol-3-phosphate acyltransferase converts LPA into phosphatidic acid (PA or 1,2-diacyl-sn-glycerol 3-phosphate) by esterifying an acyl-group to the sn-2 position of the glycerol backbone. PA is then transferred to the inner mitochondrial membrane to continue cardiolipin synthesis. Fourth, magnesium-dependent phosphatidate cytidylyltransferase catalyzes the conversion of PA into CDP-diacylglycerol. Fifth, CDP-diacylglycerol--glycerol-3-phosphate 3-phosphatidyltransferase synthesizes phosphatidylglycerophosphate (PGP). Sixth, phosphatidylglycerophosphatase and protein-tyrosine phosphatase dephosphorylates PGP to form phosphatidylglycerol (PG). Last, cardiolipin synthase catalyzes the synthesis of cardiolipin by transferring a phosphatidyl group from a second CDP-diacylglycerol to PG. It requires a divalent metal cation cofactor. Newly synthesized cardiolipins undergo remodeling, a process carried out by the enzyme tafazzin. A mutated tafazzin gene disrupts this post-synthetic remodeling and causes Barth syndrome (BTHS), an X-linked human disease (PMID: 16973164). BTHS patients seem to lack acyl specificity and consequently, many potential cardiolipin species can exist (PMID: 16226238).

## Proteins
Phosphatidate cytidylyltransferase 2 (CDS2, O95674); Cardiolipin synthase (CRLS1, Q9UJA2); CDP-diacylglycerol--glycerol-3-phosphate 3-phosphatidyltransferase, mitochondrial (PGS1, Q32NB8); Glycerol-3-phosphate acyltransferase 1, mitochondrial (GPAM, Q9HCL2); Glycerol-3-phosphate dehydrogenase [NAD(+)], cytoplasmic (GPD1, P21695); Phosphatidylglycerophosphatase and protein-tyrosine phosphatase 1 (PTPMT1, Q8WUK0); 1-acyl-sn-glycerol-3-phosphate acyltransferase epsilon (AGPAT5, Q9NUQ2)

## Metabolites
Anteisopentadecanoyl-CoA; CDP-DG(i-12:0/a-15:0); CDP-DG(i-24:0/a-15:0); CL(i-12:0/a-15:0/i-24:0/a-15:0); Coenzyme A; Cytidine monophosphate; Cytidine triphosphate; Dihydroxyacetone phosphate; Glycerol 3-phosphate; Hydrogen Ion; Isododecanoyl-CoA; LPA(i-12:0/0:0); NAD; NADH; PA(i-12:0/a-15:0); PG(i-12:0/a-15:0); PGP(i-12:0/a-15:0); Phosphate; Pyrophosphate; Water

## Reactions and transport
1. NADH + Dihydroxyacetone phosphate + Hydrogen Ion => NAD + Glycerol 3-phosphate; enzyme: Glycerol-3-phosphate dehydrogenase [NAD(+)], cytoplasmic (GPD1)
2. Isododecanoyl-CoA + Glycerol 3-phosphate => Coenzyme A + LPA(i-12:0/0:0); enzyme: Glycerol-3-phosphate acyltransferase 1, mitochondrial (GPAM)
3. LPA(i-12:0/0:0) + Anteisopentadecanoyl-CoA => Coenzyme A + PA(i-12:0/a-15:0); enzyme: 1-acyl-sn-glycerol-3-phosphate acyltransferase epsilon (AGPAT5)
4. Cytidine triphosphate + PA(i-12:0/a-15:0) => CDP-DG(i-12:0/a-15:0) + Pyrophosphate; enzyme: Phosphatidate cytidylyltransferase 2 (CDS2); EC 2.7.7.41
5. CDP-DG(i-12:0/a-15:0) + Glycerol 3-phosphate => Cytidine monophosphate + PGP(i-12:0/a-15:0); enzyme: CDP-diacylglycerol--glycerol-3-phosphate 3-phosphatidyltransferase, mitochondrial (PGS1); EC 2.7.8.5
6. Water + PGP(i-12:0/a-15:0) => PG(i-12:0/a-15:0) + Phosphate; enzyme: Phosphatidylglycerophosphatase and protein-tyrosine phosphatase 1 (PTPMT1)
7. CDP-DG(i-24:0/a-15:0) + PG(i-12:0/a-15:0) => Cytidine monophosphate + CL(i-12:0/a-15:0/i-24:0/a-15:0); enzyme: Cardiolipin synthase (CRLS1)

## Linked pathways
Glycolysis via Dihydroxyacetone phosphate

## References
PMID 16678169, PMID 21173190, PMID 22409430, PMID 18238778, PMID 16460752, PMID 24549054, PMID 7772607, PMID 14702039, PMID 17974005